Amino Acid Metabolism in an organism or community that the file does not name
Subsystem of SRR9220391.asm1 (Gibbons-Lab/2021_microbiome_course_data), a genome-scale metabolic model of an organism or community that the file does not name. It holds 45 reactions and 20 genes.
The model file names no subsystems; reactions are grouped by the subsystem or pathway that their identifiers have in BiGG, VMH, KEGG or MetaCyc, so a group may be only a fragment of its pathway.

1. 2 methylbutanal dehydrogenase acid forming (2MBALDH)
   2 methylbutyraldehyde + H2O + NAD+ <=> 2 methyl butanoic acid + 2 H+ + NADH  (cytosol)

2. Acetolactate synthase (ACLS_b), EC 2.2.1.6
   (S)-2-Acetolactate + Thiamine diphosphate <=> Hydroxy ethyl Thiamin diphosphate + Pyruvate  (cytosol)
   Genes: k141_151_4

3. O3-Acetyl-L-serine acetate-lyase (adding hydrogen sulfide) (ACSERHS)
   O-Acetyl-L-serine + Reduced thioredoxin + Thiosulfate => Acetate + L-Cysteine + Sulfite + Oxidized thioredoxin + H+  (cytosol)
   Genes: k141_100_141

4. Aspartate transaminase (ASPTA4)
   2-Oxoglutarate + L-Cysteine => L-Glutamate + Mercaptopyruvate  (cytosol)
   Genes: k141_100_38

5. Aminopeptidase (AMPEP5)
   Ala L glu L + H2O <=> L-Alanine + L-Glutamate  (cytosol)
   Genes: k141_100_119

6. L-alanine dehydrogenase (ALAD_L), EC 1.4.1.1
   L-Alanine + H2O + NAD+ => H+ + NADH + Ammonium + Pyruvate  (cytosol)
   Genes: k141_61_113

7. Aminopeptidase (AMPEP12)
   Ala-Gln + H2O <=> L-Alanine + L-Glutamine  (cytosol)
   Genes: k141_100_119

8. Aminopeptidase (AMPEP13)
   Ala L asp L + H2O <=> L-Alanine + L-Aspartate  (cytosol)
   Genes: k141_100_119

9. Aminopeptidase (AMPEP14)
   H2O + H+ + Met L ala L C8H16N2O3S <=> L-Alanine + L-Methionine  (cytosol)
   Genes: k141_100_119

10. Aminopeptidase (AMPEP2)
   Ala-L-Thr-L + H2O <=> L-Alanine + L-Threonine  (cytosol)
   Genes: k141_100_119

11. Aminopeptidase (AMPEP4)
   L-alanylglycine + H2O <=> L-Alanine + Glycine  (cytosol)
   Genes: k141_100_119

12. Aminopeptidase (AMPEP6)
   Ala-Leu + H2O <=> L-Alanine + L-Leucine  (cytosol)
   Genes: k141_100_119

13. Aminopeptidase (AMPEP7)
   Ala-His + H2O <=> L-Alanine + L-Histidine  (cytosol)
   Genes: k141_100_119

14. Gly-Leu aminopeptidase (GLYLEUAP)
   Gly-Leu + H2O <=> Glycine + L-Leucine + H+  (cytosol)
   Genes: k141_100_119

15. Aminopeptidase (AMPEP1)
   Gly asn L + H2O <=> L-Asparagine + Glycine  (cytosol)
   Genes: k141_100_119

16. Aminopeptidase (AMPEP10)
   Gly asp L + H2O <=> L-Aspartate + Glycine  (cytosol)
   Genes: k141_100_119

17. Aminopeptidase (AMPEP3)
   Gly-Gln + H2O <=> L-Glutamine + Glycine  (cytosol)
   Genes: k141_100_119

18. Carbamoyl-phosphate synthase (glutamine-hydrolysing) (CBPS_1)
   2 ATP + L-Glutamine + H2O + Bicarbonate => 2 ADP + Carbamoyl phosphate + L-Glutamate + 2 H+ + Phosphate  (cytosol)
   Genes: k141_51_104 and k141_51_105

19. Ornithine carbamoyltransferase (OCBT_2)
   Carbamoyl phosphate + Ornithine <=> L-Citrulline + H+ + Phosphate  (cytosol)
   Genes: k141_149_115

20. Aminopeptidase (AMPEP8)
   Gly glu L + H2O <=> L-Glutamate + Glycine  (cytosol)
   Genes: k141_100_119

21. Aminopeptidase (AMPEP9)
   Gly-Met + H2O <=> Glycine + L-Methionine  (cytosol)
   Genes: k141_100_119

22. Gly-Cys aminopeptidase (GLYCYSAP)
   Gly-Cys + H2O <=> L-Cysteine + Glycine + H+  (cytosol)
   Genes: k141_100_119

23. Gly-Phe aminopeptidase (GLYPHEAP)
   Gly-Phe + H2O <=> Glycine + L-Phenylalanine + H+  (cytosol)
   Genes: k141_100_119

24. Gly-Try aminopeptidase (GLYTYRAP)
   Gly-Tyr + H2O <=> Glycine + L-Tyrosine + H+  (cytosol)
   Genes: k141_100_119

25. Phospho-threonine phosphatase (PTHRP)
   H2O + L-Threonine O-3-phosphate <=> Phosphate + L-Threonine  (cytosol)

26. Threonine phosphotransferase (STPT2)
   O-Phospho-L-serine + L-Threonine => L-Serine + L-Threonine O-3-phosphate  (cytosol)
   Genes: k141_187_56

27. Aminopeptidase (AMPEP11)
   Gly pro L C7H12N2O3 + H2O => Glycine + H+ + L-Proline  (cytosol)
   Genes: k141_100_119

28. Proline oxidase (L-proline, NADP) (PRO1y), EC 1.5.1.2
   NADP+ + L-Proline => 1-Pyrroline-5-carboxylate + 2 H+ + NADPH  (cytosol)
   Genes: k141_29_31

29. Aminopeptidase (AMPEP15)
   H2O + Proline-histidine-glutamine tripeptide => L-Glutamate + L-Histidine + L-Proline  (cytosol)
   Genes: k141_100_119

30. Aminopeptidase (AMPEP16)
   H2O + Lysine-glutamine-glycine tripeptide => L-Glutamate + Glycine + L-Lysine  (cytosol)
   Genes: k141_100_119

31. Aminopeptidase (AMPEP17)
   Glycine-glycine-glutamine tripeptide + H2O => L-Glutamine + 2 Glycine  (cytosol)
   Genes: k141_100_119

32. Aminopeptidase (AMPEP18)
   H2O + Serine-glutamine-glycine tripeptide => L-Glutamate + Glycine + L-Serine  (cytosol)
   Genes: k141_100_119

33. Aspartate-semialdehyde dehydrogenase (ASAD_1)
   4-Phospho-L-aspartate + NADPH + H+ <=> L-Aspartate 4-semialdehyde + NADP+ + Phosphate  (cytosol)
   Genes: k141_100_67

34. Cystathionine gamma-lyase (CYSGL)
   O-Acetyl-L-serine + L-Homocysteine => Acetate + L-Cystathionine + H+  (cytosol)
   Genes: k141_17_7

35. 3-dehydroquinate synthase (DHQS_2)
   2-Dehydro-3-deoxy-D-arabino-heptonate 7-phosphate => 3-Dehydroquinate + Phosphate  (cytosol)
   Genes: k141_187_46

36. Homocitrate synthase (HCITS)
   Acetyl-CoA + 2-Oxoglutarate + H2O + 2 H+ => CoA + 2 Hydroxybutane 1 2 4 tricarboxylate C7H7O7  (cytosol)
   Genes: k141_51_63

37. L-Histidinol NAD oxidoreductase (LHISO)
   L-Histidinol + NAD+ => H+ + L-Histidinal + NADH  (cytosol)
   Genes: k141_46_120

38. L-Histidinal NAD oxidoreductase (LHIST)
   H2O + L-Histidinal + NAD+ => 2 H+ + L-Histidine + NADH  (cytosol)
   Genes: k141_46_120

39. 5-methyltetrahydropteroyltriglutamate methyltransferase (MHPGLUT2)
   S-Adenosyl-L-homocysteine + H+ + 5 Methyltetrahydropteroyltri L glutamate C25H36N8O12 <=> S-Adenosyl-L-methionine + Tetrahydropteroyltri L glutamate C24H34N8O12  (cytosol)
   Genes: k141_151_62

40. Phosphoribosyl-ATP pyrophosphatase (PRATPP_1)
   H2O + 1-(5-Phosphoribosyl)-ATP => Diphosphate + 1-(5-Phosphoribosyl)-AMP + H+  (cytosol)
   Genes: k141_46_126

41. 3-phosphoshikimate 1-carboxyvinyltransferase (PSCVT_1)
   Phosphoenolpyruvate + Shikimate 5-phosphate <=> 5-O-(1-Carboxyvinyl)-3-phosphoshikimate + Phosphate  (cytosol)
   Genes: k141_88_26

42. 2 oxobutanoyl coa phosphotransacetylation (PTAILE)
   2-Methylbutanoyl-CoA + Phosphate => 2 methylbutanoyl p + CoA  (cytosol)
   Genes: k141_100_45

43. 2 methylbutanoyl p acyl kinase (ACKILE)
   2 methylbutanoyl p + ADP => 2 methyl butanoic acid + ATP  (cytosol)
   Genes: k141_100_44

44. PUTA3, EC 1.2.1.88, 1.5.1.12
   L-Glutamate 5-semialdehyde + H2O + NAD+ => L-Glutamate + 2 H+ + NADH  (cytosol)
   Genes: k141_29_31

45. Phosphoserine:homoserine phosphotransferase (STPT1)
   L-Homoserine + O-Phospho-L-serine => O-Phospho-L-homoserine + L-Serine  (cytosol)
   Genes: k141_187_56

Genes: k141_100_44, k141_151_4, k141_100_141, k141_61_113, k141_100_119, k141_100_67, k141_100_38, k141_51_104, k141_51_105, k141_17_7, k141_187_46, k141_51_63, k141_46_120, k141_151_62, k141_149_115, k141_46_126, k141_29_31, k141_88_26, k141_100_45, k141_187_56